Alanine, aspartate and glutamate metabolism in Lactiplantibacillus plantarum
Subsystem of Lactobacillus plantarum strain RI-012 (Tjmoutinho/Lactobacillus), a genome-scale metabolic model of Lactiplantibacillus plantarum. It holds 15 reactions and 21 genes.
The model file names no subsystems; reactions are grouped by the subsystem or pathway that their identifiers have in BiGG, VMH, KEGG or MetaCyc, so a group may be only a fragment of its pathway.

1. Succinate-semialdehyde:NADP+ oxidoreductase (rxn00509_c), EC 1.2.1.16, 1.2.1.79
   H2O + NADP + 4-Oxobutanoate => NADPH + Succinate + 2 H+  (cytosol)
   Genes: 1590_._359_._peg_._2762

2. N-Acetyl-L-aspartate amidohydrolase (rxn00345_c), EC 3.5.1.15
   H2O + N-Acetyl-L-aspartate <=> Acetate + L-Aspartate  (cytosol)
   Genes: 1590_._359_._peg_._3120 or 1590_._359_._peg_._3240

3. L-Aspartic acid:oxygen oxidoreductase (deaminating) (rxn00262_c), EC 1.4.3.16, 1.4.3.2
   H2O + O2 + L-Aspartate => NH3 + H2O2 + Oxaloacetate  (cytosol)
   Genes: 1590_._359_._peg_._2081

4. L-Aspartate:2-oxoglutarate aminotransferase (rxn00260_c), EC 2.6.1.1
   2-Oxoglutarate + L-Aspartate <=> L-Glutamate + Oxaloacetate  (cytosol)
   Genes: 1590_._359_._peg_._1235 or 1590_._359_._peg_._1236 or 1590_._359_._peg_._127 or 1590_._359_._peg_._129 or 1590_._359_._peg_._1829 or 1590_._359_._peg_._2089

5. L-Glutamate:ammonia ligase (ADP-forming) (rxn00187_c), EC 6.3.1.2
   ATP + NH3 + L-Glutamate => ADP + Phosphate + L-Glutamine + H+  (cytosol)
   Genes: 1590_._359_._peg_._4

6. L-aspartate:L-glutamine amido-ligase (AMP-forming) (rxn00416_c), EC 6.3.5.4
   H2O + ATP + L-Aspartate + L-Glutamine => PPi + AMP + L-Glutamate + 2 H+ + L-Asparagine  (cytosol)
   Genes: 1590_._359_._peg_._179 or 1590_._359_._peg_._2757

7. L-Glutamate:NADP+ oxidoreductase (deaminating) (rxn00184_c), EC 1.4.1.3, 1.4.1.4
   H2O + NADP + L-Glutamate <=> NADPH + NH3 + 2-Oxoglutarate + H+  (cytosol)
   Genes: 1590_._359_._peg_._786

8. L-glutamate 1-carboxy-lyase (4-aminobutanoate-forming) (rxn00194_c), EC 4.1.1.15
   L-Glutamate + H+ => CO2 + GABA  (cytosol)
   Genes: 1590_._359_._peg_._1753

9. L-Asparagine amidohydrolase (rxn00342_c), EC 3.5.1.1, 3.5.1.38
   H2O + L-Asparagine => NH3 + L-Aspartate  (cytosol)
   Genes: 1590_._359_._peg_._1366

10. L-Aspartate:ammonia ligase (AMP-forming) (rxn00340_c), EC 6.3.1.1, 6.3.5.4
   ATP + NH3 + L-Aspartate => PPi + AMP + 2 H+ + L-Asparagine  (cytosol)
   Genes: 1590_._359_._peg_._199

11. L-Citrulline:L-aspartate ligase (AMP-forming) (rxn01434_c), EC 6.3.4.5
   ATP + L-Aspartate + Citrulline <=> PPi + AMP + 2 H+ + L-Argininosuccinate  (cytosol)
   Genes: 1590_._359_._peg_._913

12. 2-(Nomega-L-arginino)succinate arginine-lyase (fumarate-forming) (rxn00802_c), EC 4.3.2.1
   L-Argininosuccinate <=> L-Arginine + Fumarate  (cytosol)
   Genes: 1590_._359_._peg_._912

13. L-Aspartate ammonia-lyase (rxn00347_c), EC 3.5.1.38, 4.3.1.1
   L-Aspartate <=> NH3 + Fumarate  (cytosol)
   Genes: 1590_._359_._peg_._2719

14. Succinate-semialdehyde:NAD+ oxidoreductase (rxn00508_c), EC 1.2.1.16, 1.2.1.24
   H2O + NAD + 4-Oxobutanoate => NADH + Succinate + 2 H+  (cytosol)
   Genes: 1590_._359_._peg_._2762

15. Carbon-dioxide:ammonia ligase (ADP-forming,carbamate-phosphorylating) (rxn00113_c), EC 6.3.4.16, 6.3.4.16-
   H2O + 2 ATP + CO2 + NH3 <=> 2 ADP + Phosphate + 3 H+ + Carbamoylphosphate  (cytosol)
   Genes: 1590_._359_._peg_._1194